105219.63 (emmamglass/ProbioticsAndWomensHealth): Lipoic acid metabolism
Organism: Ralstonia mannitolilytica
3 reactions and 3 genes.
The model file names no subsystems; reactions are grouped by the subsystem or pathway that their identifiers have in BiGG, VMH, KEGG or MetaCyc, so a group may be only a fragment of its pathway.
The model names genes by KEGG entries, such as cfus:CYFUS_003758. These are probably homologs, not this organism's own genes.

1. octanoyl-[acp]:protein N6-octanoyltransferase, EC 2.3.1.181
   Apoprotein + Octanoyl-ACP ⇌ Protein N6-(octanoyl)lysine + H+ + ACP  (cytosol)
   Genes: cfus:CYFUS_003758 or rmn:TK49_04655

2. ATP:lipoate adenylyltransferase, EC 2.7.7.63
   (R)-Lipoic acid + ATP → PPi + Lipoyl-AMP  (cytosol)
   Genes: rfr:Rfer_3968

3. rxn07585, EC 2.7.7.63
   Lipoyl-AMP + Apoprotein ⇌ AMP + 2 H+ + Protein N6-(lipoyl)lysine  (cytosol)
   Genes: rfr:Rfer_3968

Genes: cfus:CYFUS_003758, rmn:TK49_04655, rfr:Rfer_3968